Pyrimidine metabolism in Homo sapiens
Subsystem of blankName (saracardoso/Metabolic_Models), a genome-scale metabolic model of Homo sapiens. It holds 73 reactions and 75 genes.

1. MAR04030, EC 2.7.4.6
   ADP + CTP ⇌ ATP + CDP  (mitochondria)
   Genes: NME1-NME2 or NME3 or NME4 or NME5 or NME7 or NME6 or NME1 or NME2
   Evidence: PMID 132087

2. MAR04670, EC 2.7.4.6
   ADP + dCTP → ATP + dCDP  (cytosol)
   Genes: NME1-NME2 or NME3 or NME4 or NME5 or NME7 or NME6 or NME1 or NME2
   Evidence: PMID 11768308, 2546816, 2832402 Closed in the default model.

3. MAR04512, EC 2.7.4.14
   ADP + dCDP ⇌ ATP + dCMP  (cytosol)
   Genes: CMPK1
   Evidence: PMID 10462544, 11912132

4. MAR04510, EC 3.1.3.5
   dCMP + H2O → deoxycytidine + Pi  (cytosol)
   Genes: ACP3 or NT5C2 or NT5C1A or NT5C3A or NT5C or NT5E or NT5C3B or RBAK or NT5C1B or NT5M or NT5C1B-RDH14
   Evidence: PMID 11690631, 17405878, 6284244, 7999131 Closed in the default model.

5. MAR04513, EC 2.7.1.74
   ATP + deoxycytidine → ADP + dCMP + H+  (cytosol)
   Genes: DCK
   Evidence: PMID 12036920, 1657002, 213049, 8399394, 9342341, 9593124

6. MAR04514, EC 3.5.4.14
   deoxycytidine + H2O → deoxyuridine + NH3  (cytosol)
   Genes: AICDA or CDA Closed in the default model.

7. MAR06623, EC 2.7.1.21
   deoxyuridine + dGTP → dGDP + dUMP + H+  (cytosol)
   Genes: TK1
   Evidence: PMID 11812127 Closed in the default model.

8. MAR04642, EC 3.1.3.-
   dUMP + H2O → deoxyuridine + Pi  (cytosol)
   Genes: NT5C or NT5M Closed in the default model.

9. MAR04644, EC 2.1.1.45
   5,10-methylene-THF + dUMP ⇌ dihydrofolate + dTMP  (cytosol)
   Genes: TYMS
   Evidence: PMID 15375535, 15992031, 34155, 3567221, 8621617

10. MAR04056, EC 3.1.3.5, 3.1.3.35
   dTMP + H2O → Pi + thymidine  (cytosol)
   Genes: ACP3 or NT5C2 or NT5C1A or NT5C3A or NT5C or NT5E or NT5C3B or RBAK or NT5C1B or NT5M or NT5C1B-RDH14
   Evidence: PMID 14235544, 15262124, 15990964

11. MAR04485, EC 2.4.2.1, 2.4.2.4
   2-deoxy-D-ribose-1-phosphate + thymine ⇌ Pi + thymidine  (cytosol)
   Genes: TYMP or PNP
   Evidence: PMID 15262124, 15990964

12. MAR04637, EC 2.7.4.12, 2.7.4.9
   ADP + dTDP ⇌ ATP + dTMP  (cytosol)
   Genes: DTYMK
   Evidence: PMID 8845311

13. MAR04675, EC 2.7.4.6
   ATP + dUDP → ADP + dUTP  (mitochondria)
   Genes: NME1-NME2 or NME3 or NME4 or NME5 or NME7 or NME6 or NME1 or NME2
   Evidence: PMID 132087 Closed in the default model.

14. MAR04643, EC 3.6.1.23, 3.6.1.19
   dUTP + H2O → dUMP + H+ + PPi  (mitochondria)
   Genes: ITPA or DUT
   Evidence: PMID 8631816

15. MAR06621, EC 1.17.4.1
   dUTP + H2O + oxidized thioredoxin ⇌ thioredoxin + UTP  (mitochondria)
   Genes: (RRM2B and TXN2 and RRM1 and RRM2) or (RRM2B and TXN and RRM1 and RRM2)
   Evidence: PMID 6997299, 8483833

16. Ribonucleoside-Diphosphate Reductase (MAR02490), EC 1.17.4.1
   thioredoxin + UTP ⇌ dUTP + H2O + oxidized thioredoxin  (mitochondria)
   Evidence: PMID 6997299, 8483833

17. MAR06615, EC 2.7.4.6
   dADP + dTTP → dATP + dTDP  (mitochondria)
   Genes: NME1-NME2 or NME3 or NME4 or NME5 or NME7 or NME6 or NME1 or NME2
   Evidence: PMID 3026468 Closed in the default model.

18. MAR06612, EC 2.7.4.9
   dADP + dTDP → dATP + dTMP  (mitochondria)
   Genes: DTYMK
   Evidence: PMID 8024690 Closed in the default model.

19. MAR04484, EC 3.1.3.5, 3.1.3.35
   dTMP + H2O → Pi + thymidine  (mitochondria)
   Genes: ACP3 or NT5C2 or NT5C1A or NT5C3A or NT5C or NT5E or NT5C3B or RBAK or NT5C1B or NT5M or NT5C1B-RDH14
   Evidence: PMID 14235544, 15262124, 15990964 Closed in the default model.

20. DTMP Kinase in Mitochondria (MAR08274)
   ATP + dTMP → ADP + dTDP  (mitochondria)
   Genes: DTYMK
   Evidence: PMID 17403938 Closed in the default model.

21. MAR06616, EC 2.7.4.6
   dADP + dTTP → dATP + dTDP  (nucleus)
   Genes: NME1-NME2 or NME3 or NME4 or NME5 or NME7 or NME6 or NME1 or NME2
   Evidence: PMID 3026468 Closed in the default model.

22. MAR03793, EC 2.6.1.40
   2-methyl-3-oxopropanoate + alanine → D-3-amino-isobutanoate + pyruvate  (mitochondria)
   Genes: AGXT2
   Evidence: PMID 5773299 Closed in the default model.

23. MAR03931, EC 1.8.1.9
   H+ + NADPH + oxidized thioredoxin → NADP+ + thioredoxin  (cytosol)
   Genes: TXNRD2 or TXNRD3 or TXNRD1
   Evidence: PMID 10462449, 11060283, 15110392

24. MAR04008, EC 2.7.4.14, 2.7.4.4
   ADP + UDP ⇌ ATP + UMP  (cytosol)
   Genes: CMPK1
   Evidence: PMID 10462544, 11912132, 132087, 7581800, 8867780

25. MAR03970, EC 3.1.3.5
   H2O + UMP → Pi + uridine  (cytosol)
   Genes: NT5C2 or NT5C1A or NT5C3A or NT5C or NT5E or NT5C3B or NT5C1B or NT5M or NT5C1B-RDH14 Closed in the default model.

26. MAR03969, EC 2.7.1.48
   ITP + uridine → H+ + IDP + UMP  (cytosol)
   Genes: UCK1 or UCK2 Closed in the default model.

27. MAR04579, EC 2.4.2.3
   Pi + uridine → ribose-1-phosphate + uracil  (cytosol)
   Genes: UPP2 or UPP1
   Evidence: PMID 8339277 Closed in the default model.

28. MAR04343, EC 2.4.2.9
   PRPP + uracil → PPi + UMP  (cytosol)
   Genes: UPRT

29. MAR04345, EC 1.3.1.2
   5,6-Dihydrouracil + NADP+ ⇌ H+ + NADPH + uracil  (cytosol)
   Genes: DPYD
   Evidence: PMID 15450176, 8429016

30. MAR05299, EC 2.7.1.48
   ATP + uridine → ADP + H+ + UMP  (cytosol)
   Genes: UCK1 or UCK2 or UCKL1
   Evidence: PMID 11306702, 9923963 Closed in the default model.

31. MAR05352, EC 2.7.1.48
   dUTP + uridine → dUDP + H+ + UMP  (cytosol)
   Genes: UCK1 or UCK2 or UCKL1
   Evidence: PMID 11306702, 11494055, 64250, 9923963 Closed in the default model.

32. MAR04034, EC 6.3.5.5
   2 ATP + glutamine + H2O + HCO3- → 2 ADP + carbamoyl-phosphate + glutamate + 2 H+ + Pi  (cytosol)
   Genes: CAD
   Evidence: PMID 2472341, 29209, 8089153

33. MAR04036, EC 4.1.1.23
   H+ + orotidine-5-phosphate → CO2 + UMP  (cytosol)
   Genes: UMPS
   Evidence: PMID 856170, 8631878, 9042911

34. MAR04059, EC 3.6.1.5, 3.6.1.6
   H2O + UDP → H+ + Pi + UMP  (endoplasmic reticulum)
   Genes: ENTPD2 or ENTPD1 or ENTPD3 or CANT1 or ENTPD5 or ENTPD8 or ENTPD4 or ENTPD6
   Evidence: PMID 10858452

35. MAR04060, EC 3.6.1.5, 3.6.1.6
   H2O + UDP → H+ + Pi + UMP  (extracellular)
   Genes: ENTPD2 or ENTPD1 or ENTPD3 or CANT1 or ENTPD5 or ENTPD8 or ENTPD4 or ENTPD6
   Evidence: PMID 10858452 Closed in the default model.

36. MAR04127, EC 3.6.1.8, 3.6.1.9, 3.6.1.45
   H2O + UDP-glucose → glucose-1-phosphate + 2 H+ + UMP  (cytosol)
   Genes: ENPP3 or NUDT14 or ENPP1
   Evidence: PMID 11579996, 11946484, 12429023, 12846830, 1315502, 2822037, 2848456, 3001038, 4403504, 7532398, 7860751, 8001561 Closed in the default model.

37. MAR04177, EC 3.1.3.5
   CMP + H2O → cytidine + Pi  (cytosol)
   Genes: ACP3 or NT5C2 or NT5C1A or NT5C3A or NT5C or NT5E or NT5C3B or RBAK or NT5C1B or NT5M or NT5C1B-RDH14
   Evidence: PMID 7479738

38. MAR04182, EC 2.7.1.-
   cytidine + GTP → CMP + GDP + H+  (cytosol)
   Genes: FAM20B or FN3KRP or NOL9 or FN3K or FGGY Closed in the default model.

39. MAR04580, EC 3.5.4.5
   cytidine + H2O → NH3 + uridine  (cytosol)
   Genes: AICDA or CDA or APOBEC4
   Evidence: PMID 17066440, 17560270, 17640070, 17672864, 18306229 Closed in the default model.

40. MAR04676, EC 2.7.1.48
   cytidine + dUTP → CMP + dUDP + H+  (cytosol)
   Genes: UCK1 or UCK2 or UCKL1
   Evidence: PMID 11306702, 9923963 Closed in the default model.

41. MAR04179, EC 3.1.3.5
   CMP + H2O → cytidine + Pi  (extracellular)
   Genes: ACP3 or NT5C2 or NT5C1A or NT5C3A or NT5C or NT5E or NT5C3B or RBAK or NT5C1B or NT5M or NT5C1B-RDH14
   Evidence: PMID 7479738

42. MAR04192, EC 3.6.1.5
   CTP + H2O → CDP + H+ + Pi  (extracellular)
   Genes: ENTPD1 or ENTPD3 or ENTPD8
   Evidence: PMID 15652174, 16752921, 17095758

43. MAR04183, EC 3.6.1.5
   CDP + H2O → CMP + H+ + Pi  (extracellular)
   Genes: ENTPD1 or ENTPD3 or ENTPD8
   Evidence: PMID 15652174, 16752921, 17095758 Closed in the default model.

44. MAR04210, EC 2.7.1.40
   H+ + PEP + UDP → pyruvate + UTP  (cytosol)
   Genes: PKM or PKLR
   Evidence: PMID 1009117, 7154942

45. MAR06627, EC 2.7.1.40
   dTDP + H+ + PEP ⇌ dTTP + pyruvate  (cytosol)
   Genes: PKM or PKLR
   Evidence: PMID 8967971, 10585400

46. MAR06614, EC 2.7.4.6
   dADP + dTTP → dATP + dTDP  (cytosol)
   Genes: NME1-NME2 or NME3 or NME4 or NME5 or NME7 or NME6 or NME1 or NME2
   Evidence: PMID 3026468 Closed in the default model.

47. MAR04635, EC 2.7.4.6
   ADP + dTTP → ATP + dTDP  (cytosol)
   Genes: NME1-NME2 or NME3 or NME4 or NME5 or NME7 or NME6 or NME1 or NME2
   Evidence: PMID 132087 Closed in the default model.

48. MAR04006, EC 2.7.4.6
   ADP + UTP → ATP + UDP  (cytosol)
   Genes: NME1-NME2 or NME3 or NME4 or NME5 or NME7 or NME6 or NME1 or NME2
   Evidence: PMID 132087 Closed in the default model.

49. MAR04032, EC 6.3.4.2
   ATP + NH3 + UTP → ADP + CTP + H+ + Pi  (cytosol)
   Genes: CTPS2 or CTPS1
   Evidence: PMID 10064135, 7695960, 8365402, 932036

50. MAR04028, EC 2.7.4.6
   ADP + CTP → ATP + CDP  (cytosol)
   Genes: NME1-NME2 or NME3 or NME4 or NME5 or NME7 or NME6 or NME1 or NME2
   Evidence: PMID 132087 Closed in the default model.

51. MAR04194, EC 6.3.4.2
   ATP + glutamine + H2O + UTP → ADP + CTP + glutamate + 2 H+ + Pi  (cytosol)
   Genes: CTPS2 or CTPS1
   Evidence: PMID 16820675, 932036 Closed in the default model.

52. MAR04211, EC 3.6.1.19
   H2O + UTP → H+ + PPi + UMP  (extracellular)
   Genes: ITPA
   Evidence: PMID 15652174, 16752921, 17095758

53. MAR04346, EC 3.5.2.2
   5,6-Dihydrouracil + H2O → 3-ureidopropionate + H+  (cytosol)
   Genes: DPYSL2 or DPYSL3 or DPYS
   Evidence: PMID 2827580 Closed in the default model.

54. MAR04470, EC 1.3.1.2
   H+ + NADH + thymine → dihydrothymine + NAD+  (cytosol)
   Genes: DPYD
   Evidence: PMID 1260500, 8615641

55. MAR04736, EC 3.5.2.2
   dihydrothymine + H2O → 3-ureidoisobutyrate + H+  (cytosol)
   Genes: DPYS
   Evidence: PMID 17065093 Closed in the default model.

56. MAR04819, EC 3.5.1.6
   3-ureidoisobutyrate + H+ + H2O → CO2 + D-3-amino-isobutanoate + NH3  (cytosol)
   Genes: UPB1
   Evidence: PMID 10542323, 3678231 Closed in the default model.

57. Beta-Ureidopropionase (D-3-Amino-Isobutanoate Forming) (MAR00096), EC 3.5.1.6
   3-ureidoisobutyrate + 2 H+ + H2O → CO2 + D-3-amino-isobutanoate + NH4+  (cytosol)
   Genes: UPB1
   Evidence: PMID 11508704, 5773299 Closed in the default model.

58. MAR04471, EC 1.3.1.2
   H+ + NADH + thymine → dihydrothymine + NAD+  (mitochondria)
   Genes: DPYD
   Evidence: PMID 1260500, 8615641

59. MAR04472, EC 1.3.1.2
   H+ + NADPH + thymine → dihydrothymine + NADP+  (cytosol)
   Genes: DPYD
   Evidence: PMID 15450176

60. MAR04577, EC 2.4.2.10
   orotidine-5-phosphate + PPi ⇌ orotate + PRPP  (cytosol)
   Genes: UMPS
   Evidence: PMID 6338005

61. MAR04575, EC 1.3.5.2, 1.3.1.14
   (S)-dihydroorotate [cytosol] + ubiquinone [mitochondria] ⇌ orotate [cytosol] + ubiquinol [mitochondria]
   Genes: DHODH
   Evidence: PMID 184741, 199900, 216313, 2540819, 3733756, 6186531, 7196415, 8925840, 9179295

62. MAR04608, EC 3.5.2.3
   (S)-dihydroorotate + H2O → H+ + N-carbamoyl-L-aspartate  (cytosol)
   Genes: CAD
   Evidence: PMID 2903106, 4831620 Closed in the default model.

63. MAR04050, EC 2.1.3.2
   H+ + N-carbamoyl-L-aspartate + Pi → aspartate + carbamoyl-phosphate  (cytosol)
   Genes: CAD
   Evidence: PMID 13319326, 29209 Closed in the default model.

64. MAR04672, EC 3.5.4.13
   dCTP + H2O → dUTP + NH3  (cytosol) Closed in the default model.

65. MAR04673, EC 2.7.4.6
   ADP + dUTP → ATP + dUDP  (cytosol)
   Genes: NME1-NME2 or NME3 or NME4 or NME5 or NME7 or NME6 or NME1 or NME2
   Evidence: PMID 132087 Closed in the default model.

66. DUTP Diphosphatase (MAR11398)
   dUTP + H2O → dUMP + H+ + PPi  (cytosol) Closed in the default model.

67. MAR06622, EC 1.17.4.1
   thioredoxin + UTP → dUTP + H2O + oxidized thioredoxin  (nucleus)
   Genes: (RRM2B and TXN2 and RRM1 and RRM2) or (RRM2B and TXN and RRM1 and RRM2)
   Evidence: PMID 6997299, 8483833

68. MAR06624, EC 2.7.1.21
   deoxyuridine + dGTP → dGDP + dUMP + H+  (mitochondria)
   Genes: TK2
   Evidence: PMID 11812127 Closed in the default model.

69. MAR08072
   2-deoxy-D-ribose-1-phosphate + H2O → deoxyribose + Pi  (cytosol) Closed in the default model.

70. MAR08637
   cytosine + H2O → NH3 + uracil  (cytosol)

71. 2-Deoxyguanosine 5-Triphosphate Pyrophosphohydrolase (MAR02120), EC 3.6.1.19
   H2O + dGTP ⇌ H+ + PPi + dGMP  (extracellular)
   Genes: ITPA
   Evidence: PMID 15652174, 16752921, 17095758

72. DTTP Nucleotidohydrolase (MAR02125), EC 3.6.1.39
   H2O + dTTP → H+ + Pi + dTDP  (extracellular)
   Genes: ENTPD1 or ENTPD3 or ENTPD8
   Evidence: PMID 1320895, 6097526, 6297538 Closed in the default model.

73. DTDP Diphosphohydrolase (MAR02124), EC 3.6.1.5
   H2O + dTDP → H+ + Pi + dTMP  (extracellular)
   Genes: ENTPD1 or ENTPD3 or ENTPD8
   Evidence: PMID 15652174, 16752921, 17095758 Closed in the default model.

Genes: NME1-NME2, NME3, NME4, NME5, NME7, NME6, NME1, NME2, AGXT2, TXNRD2, TXNRD3, TXNRD1, UCK1, UCK2, NT5C2, NT5C1A, NT5C3A, NT5C, NT5E, NT5C3B, NT5C1B, NT5M, NT5C1B-RDH14, CMPK1, CTPS2, CTPS1, CAD, UMPS, ACP3, RBAK, ENTPD2, ENTPD1, ENTPD3, CANT1, ENTPD5, ENTPD8, ENTPD4, ENTPD6, ENPP3, NUDT14, ENPP1, FAM20B, FN3KRP, NOL9, FN3K, FGGY, PKM, PKLR, ITPA, UPRT, DPYD, DPYSL2, DPYSL3, DPYS, TYMP, PNP, DCK, AICDA, CDA, UPP2, UPP1, APOBEC4, DHODH, DTYMK, DUT, TYMS, UCKL1, UPB1, RRM2B, TXN2, RRM1, RRM2, TXN, TK1, TK2